One subsystem of ModelinRefCondition_gthrd_c (bgoli/cbmpy-dev), a genome-scale metabolic model of an organism or community that the file does not name: 24 reactions.
The model file names no subsystems; reactions are grouped by the subsystem or pathway that their identifiers have in BiGG, VMH, KEGG or MetaCyc, so a group may be only a fragment of its pathway.

reaction | equation | compartment | EC | gene rule | PMID
glycerol-3-phosphate acyltransferase (C16_1) | cis-hexadec-9-enoyl-[acyl-carrier protein] (n-C16_1) + Glycerol 3-phosphate -> acyl carrier protein + 1-hexadec-9-enoyl-sn-glycerol 3-phosphate | cytosol | 2.3.1.15 | - | -
1-hexadec-7-enoyl-sn-glycerol 3-phosphate O-acyltransferase (n-C16_1) | cis-hexadec-9-enoyl-[acyl-carrier protein] (n-C16_1) + 1-hexadec-9-enoyl-sn-glycerol 3-phosphate -> acyl carrier protein + 1,2-dihexadec-9-enoyl-sn-glycerol 3-phosphate | cytosol | 2.3.1.51 | - | -
Phosphatidate phosphatase (n-C16_1) | H2O + 1,2-dihexadec-9-enoyl-sn-glycerol 3-phosphate -> Phosphate + 1,2-Diacyl-sn-glycerol (dihexadec-9-enoyl, n-C16_1) | cytosol | - | - | -
CDP-diacylglycerol synthetase (n-C16_1) | H+ + 1,2-dihexadec-9-enoyl-sn-glycerol 3-phosphate + CTP -> Diphosphate + CDP-1,2-dihexadec-9-enoylglycerol | cytosol | 2.7.7.41 | - | -
Phosphatidylglycerol synthase (n-C16_1) | CDP-1,2-dihexadec-9-enoylglycerol + Glycerol 3-phosphate -> H+ + CMP + Phosphatidylglycerophosphate (dihexadec-9-enoyl, n-C16_1) | cytosol | 2.7.8.5 | - | -
phosphatidylglycerol phosphate phosphatase (n-C16_1) | H2O + Phosphatidylglycerophosphate (dihexadec-9-enoyl, n-C16_1) -> Phosphate + Phosphatidylglycerol (dihexadec-9-enoyl, n-C16_1) | cytosol | 3.1.3.27 | - | -
glycerol-3-phosphate acyltransferase (C16_0) | Palmitoyl-ACP (n-C16_0ACP) + Glycerol 3-phosphate -> acyl carrier protein + 1-hexadecanoyl-sn-glycerol 3-phosphate | cytosol | 2.3.1.15 | - | -
1-hexadecanoyl-sn-glycerol 3-phosphate O-acyltransferase (n-C16_0) | Palmitoyl-ACP (n-C16_0ACP) + 1-hexadecanoyl-sn-glycerol 3-phosphate -> acyl carrier protein + 1,2-dihexadecanoyl-sn-glycerol 3-phosphate | cytosol | 2.3.1.51 | - | -
CDP-diacylglycerol synthetase (n-C16_0) | H+ + 1,2-dihexadecanoyl-sn-glycerol 3-phosphate + CTP -> Diphosphate + CDP-1,2-dihexadecanoylglycerol | cytosol | 2.7.7.41 | - | -
Phosphatidylglycerol synthase (n-C16_0) | CDP-1,2-dihexadecanoylglycerol + Glycerol 3-phosphate -> H+ + CMP + Phosphatidylglycerophosphate (dihexadecanoyl, n-C16_0) | cytosol | 2.7.8.5 | - | -
phosphatidylglycerol phosphate phosphatase (n-C16_0) | H2O + Phosphatidylglycerophosphate (dihexadecanoyl, n-C16_0) -> Phosphate + Phosphatidylglycerol (dihexadecanoyl, n-C16_0) | cytosol | 3.1.3.27 | - | -
Phosphatidate phosphatase (n-C16_0) | H2O + 1,2-dihexadecanoyl-sn-glycerol 3-phosphate -> Phosphate + 1,2-Diacyl-sn-glycerol (dihexadecanoyl, n-C16_0) | cytosol | 3.1.3.4 | - | -
glycerol-3-phosphate acyltransferase (C18_1) | cis-octadec-11-enoyl-[acyl-carrier protein] (n-C18_1) + Glycerol 3-phosphate -> acyl carrier protein + 1-octadec-11-enoyl-sn-glycerol 3-phosphate | cytosol | 2.3.1.15 | - | -
1-octadec-7-enoyl-sn-glycerol 3-phosphate O-acyltransferase (n-C18_1) | 1-octadec-11-enoyl-sn-glycerol 3-phosphate + cis-octadec-11-enoyl-[acyl-carrier protein] (n-C18_1) -> acyl carrier protein + 1,2-dioctadec-11-enoyl-sn-glycerol 3-phosphate | cytosol | 2.3.1.51 | - | -
CDP-diacylglycerol synthetase (n-C18_1) | H+ + 1,2-dioctadec-11-enoyl-sn-glycerol 3-phosphate + CTP -> Diphosphate + CDP-1,2-dioctadec-11-enoylglycerol | cytosol | 2.7.7.41 | - | -
Phosphatidylglycerol synthase (n-C18_1) | CDP-1,2-dioctadec-11-enoylglycerol + Glycerol 3-phosphate -> H+ + CMP + Phosphatidylglycerophosphate (dioctadec-11-enoyl, n-C18_1) | cytosol | 2.7.8.5 | - | -
phosphatidylglycerol phosphate phosphatase (n-C18_1) | H2O + Phosphatidylglycerophosphate (dioctadec-11-enoyl, n-C18_1) -> Phosphate + Phosphatidylglycerol (dioctadec-enoyl, n-C18_1) | cytosol | 3.1.3.27 | - | -
Phosphatidate phosphatase (n-C18_1) | H2O + 1,2-dioctadec-11-enoyl-sn-glycerol 3-phosphate -> Phosphate + 1,2-Diacyl-sn-glycerol (dioctadec-11-enoyl, n-C18_1) | cytosol | - | - | -
glycerol-3-phosphate acyltransferase (C18_0) | Octadecanoyl-ACP (n-C18_0ACP) + Glycerol 3-phosphate -> acyl carrier protein + 1-octadecanoyl-sn-glycerol 3-phosphate | cytosol | 2.3.1.15 | - | -
1-octadecanoyl-sn-glycerol 3-phosphate O-acyltransferase (n-C18_0) | 1-octadecanoyl-sn-glycerol 3-phosphate + Octadecanoyl-ACP (n-C18_0ACP) -> acyl carrier protein + 1,2-dioctadecanoyl-sn-glycerol 3-phosphate | cytosol | 2.3.1.51 | - | -
Phosphatidate phosphatase (n-C18_0) | H2O + 1,2-dioctadecanoyl-sn-glycerol 3-phosphate -> Phosphate + 1,2-Diacyl-sn-glycerol (dioctadecanoyl, n-C18_0) | cytosol | - | - | -
CDP-diacylglycerol synthetase (n-C18_0) | H+ + 1,2-dioctadecanoyl-sn-glycerol 3-phosphate + CTP -> Diphosphate + CDP-1,2-dioctadecanoylglycerol | cytosol | 2.7.7.41 | - | -
Phosphatidylglycerol synthase (n-C18_0) | CDP-1,2-dioctadecanoylglycerol + Glycerol 3-phosphate -> H+ + CMP + Phosphatidylglycerophosphate (dioctadecanoyl, n-C18_0) | cytosol | 2.7.8.5 | - | -
phosphatidylglycerol phosphate phosphatase (n-C18_0) | H2O + Phosphatidylglycerophosphate (dioctadecanoyl, n-C18_0) -> Phosphate + Phosphatidylglycerol (dioctadecanoyl, n-C18_0) | cytosol | 3.1.3.27 | - | -

Subsystem: Glycerophospholipid metabolism